1432_or_mb1_mdr_rdr_dp_mb2_lib_bz_fix (JorgeAEP/JorgeEspejel_MasterThesis): Alternate Carbon and Nitrogen source, Amines and Polyamines Metabolism
Organism: an organism or community that the file does not name
25 reactions and 29 genes.
The model file names no subsystems; reactions are grouped by the subsystem or pathway that their identifiers have in BiGG, VMH, KEGG or MetaCyc, so a group may be only a fragment of its pathway.

1. Betaine-aldehyde dehydrogenase, EC 1.2.1.8
   Betaine aldehyde + H2O + Nicotinamide adenine dinucleotide phosphate → Glycine betaine + 2 H+ + Nicotinamide adenine dinucleotide phosphate - reduced  (cytosol)
   Genes: KOCFGI_00338 or KOCFGI_04415

2. Glycine betaine demethylase
   Glycine betaine + H2O + O2 → N,N-Dimethylglycine + Formaldehyde + Hydrogen peroxide  (cytosol)
   Genes: KOCFGI_00162

3. Dimethylglycine dehydrogenase
   N,N-Dimethylglycine + H2O + Nicotinamide adenine dinucleotide ⇌ Formaldehyde + H+ + Nicotinamide adenine dinucleotide - reduced + Sarcosine  (cytosol)
   Genes: KOCFGI_00215 and KOCFGI_00216

4. Sarcosine oxidase  tetrahydrofolate dependent
   O2 + Sarcosine + 5,6,7,8-Tetrahydrofolate → Glycine + Hydrogen peroxide + 5,10-Methylenetetrahydrofolate  (cytosol)
   Genes: KOCFGI_02457 and KOCFGI_02458 and KOCFGI_02459 and KOCFGI_02461

5. CHOLINE-SULFATASE-RXN, EC 3.1.6.6
   Choline sulfate + H2O → Choline + H+ + Sulfate  (cytosol)
   Genes: KOCFGI_00339

6. Creatinase
   Creatine cytosol + H2O → Sarcosine + Urea  (cytosol)

7. Carnitine 3 dehydrogenase
   L-Carnitine + Nicotinamide adenine dinucleotide → 3 dehydrocarnitine + H+ + Nicotinamide adenine dinucleotide - reduced  (cytosol)
   Genes: KOCFGI_01891

8. 3 oxoacid CoA transferase  Succinyl CoA dehydrocarnitine
   3 dehydrocarnitine + Succinyl-CoA → 3 dehydrocarnitine coenzyme A + Succinate  (cytosol)
   Genes: KOCFGI_05949

9. Glycine betaine CoA C acetyltransferase
   Coenzyme A + 3 dehydrocarnitine coenzyme A ⇌ Acetyl-CoA + Glycine betaine coenzyme A  (cytosol)
   Genes: KOCFGI_00240 or KOCFGI_01890

10. Glycine betaine CoA thioesterase
   Glycine betaine coenzyme A + H2O → Coenzyme A + Glycine betaine + H+  (cytosol)

11. Creatinine iminohydrolase
   Creatinine + H2O + H+ → N Methylhydantoin + Ammonium  (cytosol)
   Genes: KOCFGI_00059

12. N methylhydantoinase  ATP hydrolysing
   ATP + 2 H2O + N Methylhydantoin → N Carbamoylsarcosine + ADP + 2 H+ + Phosphate  (cytosol)
   Genes: KOCFGI_05706 and KOCFGI_05707

13. N carbamoylsarcosine amidohydrolase
   N Carbamoylsarcosine + H2O + 2 H+ → CO2 + Ammonium + Sarcosine  (cytosol)
   Genes: KOCFGI_04864

14. Putrescine Transaminase  pyruvate
   Putrescine + Pyruvate → 4-Aminobutanal + L-Alanine  (cytosol)
   Genes: KOCFGI_00525

15. Gamma glutamyl delta amino valeric acid hydrolase
   Gamma glutamyl gamma delta Aminovalerate acid + H2O → 5-Aminopentanoate + L-Glutamate  (cytosol)
   Genes: KOCFGI_02470

16. Gamma glutamyl cadaverine synthase
   1,5-Diaminopentane + ATP + L-Glutamate → ADP + Gamma glutamyl cadaverine synthase + H+ + Phosphate  (cytosol)
   Genes: KOCFGI_03125 or KOCFGI_03921 or KOCFGI_04421 or KOCFGI_05542

17. Gamma glutamyl cadaverine oxidase
   Gamma glutamyl cadaverine synthase + H2O + O2 → Gamma glutamyl delta Aminopentanal + Hydrogen peroxide + Ammonium  (cytosol)
   Genes: KOCFGI_03126 or KOCFGI_03920 or KOCFGI_04016 or KOCFGI_04355

18. Gamma glutamyl delta aminovalerate dehydrogenase
   Gamma glutamyl delta Aminopentanal + H2O + Nicotinamide adenine dinucleotide ⇌ Gamma glutamyl gamma delta Aminovalerate acid + 2 H+ + Nicotinamide adenine dinucleotide - reduced  (cytosol)
   Genes: KOCFGI_05847

19. Gamma glutamyl diaminopropane synthase
   1 3 Diaminopropane + ATP + L-Glutamate → ADP + Gamma glutamyl diaminopropane + H+ + Phosphate  (cytosol)
   Genes: KOCFGI_03125 or KOCFGI_03921 or KOCFGI_04421 or KOCFGI_05542

20. Gamma glutamyl diaminopropane oxidase
   Gamma glutamyl diaminopropane + H2O + O2 → Gamma glutamyl beta Aminopropion aldehyde + Hydrogen peroxide + Ammonium  (cytosol)

21. Gamma glutamyl beta aminopropionate dehydrogenase
   Gamma glutamyl beta Aminopropion aldehyde + H2O + Nicotinamide adenine dinucleotide ⇌ Gamma glutamyl gamma beta Aminopropionate + 2 H+ + Nicotinamide adenine dinucleotide - reduced  (cytosol)
   Genes: KOCFGI_05847

22. Gamma glutamyl beta aminopropionic acid hydrolase
   Gamma glutamyl gamma beta Aminopropionate + H2O → Beta-Alanine + L-Glutamate  (cytosol)
   Genes: KOCFGI_02470

23. Gamma glutamyl spermidine synthase
   ATP + L-Glutamate + Spermidine → ADP + Gamma glutamyl spermidine + H+ + Phosphate  (cytosol)
   Genes: KOCFGI_03921

24. Gamma glutamyl spermidine oxidase
   Gamma glutamyl spermidine + H2O + O2 → 1 3 Diaminopropane + Gamma-glutamyl-gamma-butyraldehyde + Hydrogen peroxide  (cytosol)
   Genes: KOCFGI_03126 or KOCFGI_03920 or KOCFGI_04016 or KOCFGI_04355

25. Gamma glutamyl gamma aminobutyric acid dehydrogenase
   Gamma-glutamyl-gamma-butyraldehyde + H2O + Nicotinamide adenine dinucleotide ⇌ Gamma-glutamyl-gamma aminobutyric acid + 2 H+ + Nicotinamide adenine dinucleotide - reduced  (cytosol)
   Genes: KOCFGI_05847